One subsystem of AGORA2 Streptococcus sanguinis SK405, a genome-scale metabolic model of Streptococcus sanguinis SK405, version 2.01: 6 reactions and 12 genes.

- 4 Fe2+ + 4 H+ + O2 -> 4 Fe3+ + 2 H2O in the cytosol. Ferroxidase (EC 1.16.3.1), encoded by HMPREF9390_RS04780. MetaNetX MNXR2250.
- ATP + GTP -> AMP + Guanosine 3-diphosphate 5-triphosphate + H+ in the cytosol. GTP diphosphokinase (EC 2.7.6.5), encoded by HMPREF9390_RS00520 or (DQM63_RS08575 [WP_002899719.1] or HMPREF9390_RS10050 or WP_002900311.1 or HMPREF9390_RS07425 or DQM63_RS10280 [WP_002901641.1]). MetaNetX MNXR69192.
- H2O + NMN -> phosphate + N-Ribosylnicotinamide in the cytosol. 5-Nucleotidase (dTMP) (EC 3.1.3.35, 3.1.3.5, 3.1.3.89), encoded by HMPREF9390_RS07565. MetaNetX MNXR15016.
- ATP + Riboflavin -> ADP + FMN + H+ in the cytosol. Riboflavin Kinase (EC 2.7.1.26), encoded by 888817.3.829_17_19.peg. KEGG R00549; MetaNetX MNXR103429.
- ATP + FMN + H+ -> FAD + Diphosphate in the cytosol. FMN Adenylyltransferase (EC 2.7.7.2), encoded by 888817.3.829_17_19.peg. Rhea 17240; KEGG R00161; MetaNetX MNXR95501.
- FMN + H+ + NADH -> Reduced FMN + NAD+ in the cytosol. FMN reductase (EC 1.5.1.29), encoded by WP_002900397.1 or DQM63_RS05515 [WP_002900396.1] or WP_002895223.1. MetaNetX MNXR69003.

Genes: HMPREF9390_RS04780, 888817.3.829_17_19.peg, WP_002900397.1, DQM63_RS05515, WP_002895223.1, HMPREF9390_RS00520, DQM63_RS08575, HMPREF9390_RS10050, WP_002900311.1, HMPREF9390_RS07425, DQM63_RS10280, HMPREF9390_RS07565

Subsystem: Vitamin B2 metabolism